# Cardiolipin Biosynthesis CL(i-13:0/i-12:0/i-12:0/a-15:0)[rac] (SMP0431932)

Organism: Mus musculus
Category: Metabolite Pathway / Metabolic

## Reactions among these elements
1. Dihydroxyacetone phosphate + NADH => Glycerol 3-phosphate + NAD; catalysed by Glycerol-3-phosphate dehydrogenase [NAD(+)], cytoplasmic (Gpd1)
2. Isotridecanoyl-CoA + Glycerol 3-phosphate => Coenzyme A + LysoPA(i-13:0/0:0); catalysed by Glycerol-3-phosphate acyltransferase
3. LysoPA(i-13:0/0:0) + Isododecanoyl-CoA => PA(i-13:0/i-12:0) + Coenzyme A; catalysed by 1-Acyl-sn-glycerol-3-phosphate acyltransferase epsilon
4. Cytidine triphosphate + PA(i-13:0/i-12:0) => Pyrophosphate + CDP-DG(i-13:0/i-12:0); catalysed by Phosphatidate cytidylyltransferase 2
5. CDP-DG(i-13:0/i-12:0) + Glycerol 3-phosphate => PGP(i-13:0/i-12:0) + Cytidine monophosphate; catalysed by CDP-diacylglycerol--glycerol-3-phosphate 3-phosphatidyltransferase, mitochondrial

## Proteins
Glycerol-3-phosphate dehydrogenase [NAD(+)], cytoplasmic (Gpd1, P13707); Glycerol-3-phosphate dehydrogenase [NAD(+)], cytoplasmic (Gpd1, Q5DTS5); 1-Acyl-sn-glycerol-3-phosphate acyltransferase epsilon (Agpat5, Q9D1E8); 1-acyl-sn-glycerol-3-phosphate acyltransferase epsilon (Agpat5, Q8CGN6); Phosphatidate cytidylyltransferase 2 (Cds2, Q99L43); Phosphatidate cytidylyltransferase 2 (Cds2, Q6NSU1); CDP-diacylglycerol--glycerol-3-phosphate 3-phosphatidyltransferase, mitochondrial (Pgs1, Q8BHF7); CDP-diacylglycerol--glycerol-3-phosphate 3-phosphatidyltransferase, mitochondrial (Pgs1, Q8R4R7); Phosphatidylglycerophosphatase and protein-tyrosine phosphatase 1 (Ptpmt1, Q66GT5); Phosphatidylglycerophosphatase and protein-tyrosine phosphatase 1 (Ptpmt1, Q9D622); Glycerol-3-phosphate acyltransferase; Cardiolipin synthase

## Genes in the diagram
Gpam, Crls1

## Metabolites
CDP-DG(i-12:0/a-15:0); CDP-DG(i-13:0/i-12:0); Coenzyme A; Cytidine monophosphate; Cytidine triphosphate; Dihydroxyacetone phosphate; Glycerol 3-phosphate; Hydrogen Ion; Isododecanoyl-CoA; Isotridecanoyl-CoA; LysoPA(i-13:0/0:0); NAD; NADH; PA(i-13:0/i-12:0); PG(16:0/16:0); PGP(i-13:0/i-12:0); Phosphate; Pyrophosphate; Water

## Description
Cardiolipin (CL) is an important component of the inner mitochondrial membrane where it constitutes about 20% of the total lipid composition. It is essential for the optimal function of numerous enzymes that are involved in mitochondrial energy metabolism (Wikipedia). Cardiolipin biosynthesis occurs mainly in the mitochondria, but there also exists an alternative synthesis route for CDP-diacylglycerol that takes place in the endoplasmic reticulum. This second route may supplement this pathway. All membrane-localized enzymes are coloured dark green in the image. First, dihydroxyacetone phosphate (or glycerone phosphate) from glycolysis is used by the cytosolic enzyme glycerol-3-phosphate dehydrogenase [NAD(+)] to synthesize sn-glycerol 3-phosphate. Second, the mitochondrial outer membrane enzyme glycerol-3-phosphate acyltransferase esterifies an acyl-group to the sn-1 position of sn-glycerol 3-phosphate to form 1-acyl-sn-glycerol 3-phosphate (lysophosphatidic acid or LPA). Third, the enzyme 1-acyl-sn-glycerol-3-phosphate acyltransferase converts LPA into phosphatidic acid (PA or 1,2-diacyl-sn-glycerol 3-phosphate) by esterifying an acyl-group to the sn-2 position of the glycerol backbone. PA is then transferred to the inner mitochondrial membrane to continue cardiolipin synthesis. Fourth, magnesium-dependent phosphatidate cytidylyltransferase catalyzes the conversion of PA into CDP-diacylglycerol. Fifth, CDP-diacylglycerol--glycerol-3-phosphate 3-phosphatidyltransferase synthesizes phosphatidylglycerophosphate (PGP). Sixth, phosphatidylglycerophosphatase and protein-tyrosine phosphatase dephosphorylates PGP to form phosphatidylglycerol (PG). Last, cardiolipin synthase catalyzes the synthesis of cardiolipin by transferring a phosphatidyl group from a second CDP-diacylglycerol to PG. It requires a divalent metal cation cofactor.

## References
PMID 3027100, PMID 3755721, PMID 3015943, PMID 1721057, PMID 16682971, PMID 16141072